Ubiquinone and other terpenoid-quinone biosynthesis in Lactobacillus acetotolerans
Subsystem of Lactobacillus acetotolerans strain UBA5470 (Tjmoutinho/Lactobacillus), a genome-scale metabolic model of Lactobacillus acetotolerans. It holds 6 reactions.
The model file names no subsystems; reactions are grouped by the subsystem or pathway that their identifiers have in BiGG, VMH, KEGG or MetaCyc, so a group may be only a fragment of its pathway.

1. S-adenosyl-L-methionine:3-(all-trans-octaprenyl)benzene-1,2-diol 2-O-methyltransferase (rxn03395_c), EC 2.1.1.222
   S-Adenosyl-L-methionine + 2-Octaprenyl-6-hydroxyphenol -> S-Adenosyl-homocysteine + H+ + 2-Octaprenyl-6-methoxyphenol  (cytosol)

2. rxn03397_c, EC 2.1.1.201
   S-Adenosyl-L-methionine + 2-Octaprenyl-6-methoxy-1,4-benzoquinone -> S-Adenosyl-homocysteine + H+ + 2-Octaprenyl-3-methyl-6-methoxy-1,4-benzoquinone  (cytosol)

3. 2-Octaprenyl-3-methyl-6-methoxy-1,4-benzoquinone ,NADPH2:oxygen oxidoreductase (rxn04139_c), EC 1.14.13.-
   NADPH + O2 + H+ + 2-Octaprenyl-3-methyl-6-methoxy-1,4-benzoquinone -> H2O + NADP + 2-Octaprenyl-3-methyl-5-hydroxy-6-methoxy-1,4-benzoquinone  (cytosol)

4. 3-demethylubiquinone-9 3-o-methyltransferase (rxn11946_c), EC 2.1.1.64
   S-Adenosyl-L-methionine + 2-Octaprenyl-3-methyl-5-hydroxy-6-methoxy-1,4-benzoquinone -> S-Adenosyl-homocysteine + H+ + Ubiquinone-8  (cytosol)

5. all-trans-octaprenyl-diphosphate:4-hydroxybenzoate 3-octaprenyltransferase (rxn03893_c), EC 2.5.1.-, 2.5.1.39
   4-Hydroxybenzoate + Farnesylfarnesylgeraniol -> PPi + H+ + 3-Octaprenyl-4-hydroxybenzoate  (cytosol)

6. 3-octaprenyl-4-hydroxybenzoate carboxy-lyase (rxn03393_c), EC 4.1.1.-
   H+ + 3-Octaprenyl-4-hydroxybenzoate -> CO2 + 2-Octaprenylphenol  (cytosol)